Eramosum.tcds.top3.gramPosN.cim8.manual (NoraBeier/cAAMsGEMs_of_SIHUMIx): genome-scale metabolic model of an organism or community that the file does not name
File Eramosum.tcds.top3.gramPosN.cim8.manual.xml.gz in the GitHub repository NoraBeier/cAAMsGEMs_of_SIHUMIx.
Description: This model was built with CarveMe version 1.5.1

The model has 1159 reactions, 830 metabolites and 644 genes. Metabolites by compartment: cytosol 591, extracellular space 156, periplasm 83.
The model file names no subsystems; reactions are grouped by the subsystem or pathway that their identifiers have in BiGG, VMH, KEGG or MetaCyc, so a group may be only a fragment of its pathway.

Subsystems (reactions, genes):
- Exchange and demand reactions: 154, 0
- Transport: 105, 98
- Cofactor and Prosthetic Group Biosynthesis: 70, 61
- Nucleotide Salvage Pathway: 66, 60
- Transport, Inner Membrane: 64, 30
- Alternate Carbon Metabolism: 61, 69
- Glycerophospholipid metabolism: 43, 8
- Transport, Outer Membrane Porin: 32, 0
- Nucleotide Metabolism: 29, 7
- Transport, extracellular: 27, 28
- Cell Envelope Biosynthesis: 25, 17
- Purine and Pyrimidine Biosynthesis: 23, 21
- Glycolysis / Gluconeogenesis: 22, 32
- Arginine and proline metabolism: 22, 19
- Methionine Metabolism: 21, 13
- Tyrosine, Tryptophan, and Phenylalanine Metabolism: 19, 19
- Valine, leucine, and isoleucine metabolism: 16, 13
- Amino Acid Metabolism: 15, 7
- Threonine and Lysine Metabolism: 14, 20
- Pentose phosphate pathway: 12, 19
- Lipids: 11, 2
- ATP-driven transport: 11, 6
- Inorganic Ion Transport and Metabolism: 11, 8
- Reactions with no subsystem: 10, 6
- Oxidative Phosphorylation: 10, 7
- Citric Acid Cycle: 8, 6
- Cofactor and Prosthetic Group Metabolism: 8, 6
- Fatty acid synthesis: 8, 2
- Cell wall: 8, 4
- Fructose and mannose metabolism: 7, 4
- Folate Metabolism: 7, 5
- Alanine and Aspartate Metabolism: 7, 12
- Carbohydrates and related molecules: 7, 10
- Histidine metabolism: 7, 8
- Pyrimidine metabolism: 7, 5
- Glycine and Serine Metabolism: 7, 11
- Transport of unknown mechanism: 6, 0
- Starch and sucrose metabolism: 6, 11
- Pyruvate metabolism: 6, 12
- Butanoate metabolism: 6, 4
- Cysteine Metabolism: 6, 13
- Secondary transporters: 6, 4
- Glutamate metabolism: 6, 9
- Galactose metabolism: 5, 4
- Amino acids and related molecules: 5, 5
- Nucleotides and nucleic acids: 5, 3
- Carbohydrate Metabolism: 4, 4
- PHAs Metabolism: 4, 0
- Lysine biosynthesis: 4, 3
- Purine metabolism: 4, 2
- Methylglyoxal Metabolism: 4, 5
- Iron uptake and metabolism: 4, 1
- Xylan Metabolism: 4, 2
- Lipid Metabolism: 3, 1
- Murein Recycling: 3, 3
- Phenylalanine, tyrosine and tryptophan biosynthesis: 3, 3
- Glycine, serine and threonine metabolism: 3, 2
- Nicotinate and nicotinamide metabolism: 3, 2
- PEP-dependent transporter: 3, 16
- Transport, Outer Membrane: 3, 0
- Alternate Carbon and Nitrogen source, Amines and Polyamines Metabolism: 3, 1
- Valine, leucine and isoleucine degradation: 3, 0
- Fatty Acid Metabolism: 2, 1
- Pantothenate and CoA biosynthesis: 2, 0
- Energy Production and Conversion: 2, 1
- aminophosphonate metabolism: 2, 1
- Glycerolipid metabolism: 2, 2
- Vitamin B12 and protoheme metabolism: 2, 1
- Central Metabolism: 2, 1
- Aromatic Compound degradation: 2, 0
- ROS Detoxification: 2, 2
- Folate biosynthesis: 2, 0
- Fatty Acid Degradation: 2, 0
- Oxidoreduction of electron transfer metabolites: 2, 2
- Teichoic acid biosynthesis: 2, 1
- Nitrogen metabolism: 2, 1
- Terpenoid backbone biosynthesis: 2, 1
- Glucan Metabolism: 2, 3
- Glutathione metabolism: 2, 1
- NAD Metabolism: 2, 3
- Channel-type facilitator: 2, 5
- Biomass and maintenance functions: 2, 2
- Ubiquinone and other terpenoid-quinone biosynthesis: 2, 0
- Aminosugar metabolism: 2, 2
- Membrane Lipid Metabolism: 1, 4
- Aminosugars metabolism: 1, 0
- Riboflavin metabolism: 1, 1
- Nucleotides: 1, 0
- Coenzymes and prosthetic groups: 1, 1
- IMP Biosynthesis: 1, 1
- Transport, ABC system: 1, 0
- Ubiquinone Biosynthesis: 1, 0
- Pentose and glucuronate interconversions: 1, 2
- Alternate Carbon and Nitrogen source, D Amino acids Metabolism: 1, 0
- Fatty acid activation: 1, 0
- One carbon pool by folate: 1, 1
- Cholesterol metabolism: 1, 1
- Glyoxylate Metabolism: 1, 1
- Nitrite metabolism: 1, 1
- Citrate cycle (TCA cycle): 1, 1
- Fatty acid elongation: 1, 2
- Laminarine Metabolism: 1, 2
- Other: 1, 0
- Sulfur metabolism: 1, 0
- TCA cycle: 1, 1
- Anaplerotic Reactions: 1, 2
- CoA Biosynthesis: 1, 1
- Vitamin B6 metabolism: 1, 1
- Raffinose Metabolism: 1, 2
- Thiamine metabolism: 1, 0
- Stickland Reaction: 1, 0
- Phosphate and sulfur: 1, 0
- Sulfur Cysteine and methionine metabolism: 1, 0

Biomass reaction Biomass reaction: 0.000223 10-Formyltetrahydrofolate + 0.513689 L-Alanine + 0.000223 S-Adenosyl-L-methionine + 0.295792 L-Arginine + 0.241055 L-Asparagine + 0.241055 L-Aspartate + 54.1248 ATP + 0.005205 Calcium + 0.005205 Chloride + 0.000576 Coenzyme A + 0.0001 Co2+ + 0.133508 CTP + 0.000709 Copper + 0.09158 L-Cysteine + 0.026166 DATP + 0.027017 DCTP + 0.027017 DGTP + 0.026166 DTTP + 0.000223 Flavin adenine dinucleotide oxidized + 0.006715 Fe2+ + 0.007808 Iron (Fe3+) + 0.26316 L-Glutamine + 0.26316 L-Glutamate + 0.612638 Glycine + 0.001 Glycerol teichoic acid n45 unlinked unsubstituted + 0.001 Glycerol teichoic acid n45 unlinked D ala substituted + 0.001 Glycerol teichoic acid n45 unlinked glucose substituted + 0.215096 GTP + 48.6015 H2O + 0.094738 L-Histidine + 0.290529 L-Isoleucine + 0.195193 Potassium + 0.450531 L-Leucine + 5e-05 Lipoteichoic acid n24 linked glucose substituted + 5e-05 Lipoteichoic acid n24 linked N acetyl D glucosamine + 5e-05 Lipoteichoic acid n24 linked D alanine substituted + 5e-05 Lipoteichoic acid n24 linked unsubstituted + 0.343161 L-Lysine + 0.153686 L-Methionine + 0.008675 Magnesium + 0.000223 5,10-Methylenetetrahydrofolate + 0.000691 Manganese + 0.0001 Menaquinol 8 + 0.001831 Nicotinamide adenine dinucleotide + 0.000447 Nicotinamide adenine dinucleotide phosphate + 0.01 Peptidoglycan subunit of Bacillus subtilis + 0.185265 L-Phenylalanine + 0.221055 L-Proline + 0.000223 Pyridoxal 5'-phosphate + 0.000223 Riboflavin + 0.215792 L-Serine + 0.004338 Sulfate + 0.000223 5,6,7,8-Tetrahydrofolate + 0.000223 Thiamine diphosphate + 0.253687 L-Threonine + 0.056843 L-Tryptophan + 0.137896 L-Tyrosine + 0.144104 UTP + 0.423162 L-Valine + 0.000341 Zinc => 53.95 ADP + 53.95 H+ + 53.9457 Phosphate + 0.773903 Diphosphate + 0.000223 FMN